One subsystem of A_muciniphila_BAA835 (cumbof/muODE), a genome-scale metabolic model of an organism or community that the file does not name: 8 reactions and 5 genes.

1. L-Asparagine amidohydrolase, EC 3.5.1.38, 3.5.1.2
   H2O + L-Asparagine → NH3 + L-Aspartate  (cytosol)
   Genes: NC_010655_1_39
   KEGG R00485; MetaNetX MNXR96056

2. L-Aspartate ammonia-lyase, EC 3.5.1.38, 3.5.1.2
   L-Aspartate → NH3 + Fumarate  (cytosol)
   Genes: NC_010655_1_39
   KEGG R00490; MetaNetX MNXR96099

3. D-Glutamine amidohydrolase, EC 3.5.1.38, 3.5.1.2
   H2O + D-Glutamine → NH3 + D-Glutamate  (cytosol)
   Genes: NC_010655_1_39
   KEGG R01579; MetaNetX MNXR107063

4. glutamine synthetase, putative, EC 6.3.1.2
   NH3 + ATP + Undecaprenyl-diphospho-N-acetylmuramoyl-(N-acetylglucosamine)-L-alanyl-D-glutamyl-L-lysyl-D-alanyl-D-alanine → Phosphate + H+ + ADP + Undecaprenyl-diphospho-N-acetylmuramoyl-(N-acetylglucosamine)-L-alanyl-D-glutaminyl-L-lysyl-D-alanyl-D-alanine  (cytosol)
   Genes: NC_010655_1_1254 or NC_010655_1_1260

5. glutamine synthetase, putative, EC 6.3.1.2
   NH3 + ATP + Undecaprenyl-diphospho-N-acetylmuramoyl--N-acetylglucosamine-L-ala-D-glu-meso-2-6-diaminopimeloyl-D-ala-D-ala → Phosphate + H+ + ADP + Undecaprenyl-diphospho-N-acetylmuramoyl-(N-acetylglucosamine)-L-alanyl-D-glutaminyl-meso-2,6-diaminopimeloyl-D-alanyl-D-alanine  (cytosol)
   Genes: NC_010655_1_1254 or NC_010655_1_1260

6. L-Glutamate:NADP+ oxidoreductase (deaminating), EC 1.4.1.3, 1.4.1.4
   H2O + NADP + L-Glutamate ⇌ H+ + NH3 + NADPH + 2-Oxoglutarate  (cytosol)
   Genes: NC_010655_1_1255 or NC_010655_1_2061
   KEGG R00248; MetaNetX MNXR100086

7. L-Glutamate:ammonia ligase (ADP-forming), EC 6.3.1.2
   NH3 + ATP + L-Glutamate → Phosphate + H+ + ADP + L-Glutamine  (cytosol)
   Genes: NC_010655_1_1254 or NC_010655_1_1260
   KEGG R00253; MetaNetX MNXR100024

8. L-Glutamine amidohydrolase, EC 3.5.1.38, 3.5.1.2
   H2O + L-Glutamine → NH3 + L-Glutamate  (cytosol)
   Genes: NC_010655_1_39
   KEGG R00256; MetaNetX MNXR100030

Subsystem: ammonia assimilation cycle III